A KEGG organism pathway
Organism: Bacillus cereus AH187 (Prokaryotes > Bacteria > Bacilli > Bacillus)
Derived from the reference map by orthology, which does not show that the pathway is active here.
Only part of this genome's gene assignments is listed here.

Reactions
  2-Oxo-3-hydroxy-4-phosphobutanoate <=> O-Phospho-4-hydroxy-L-threonine. O-Phospho-4-hydroxy-L-threonine + 2-Oxoglutarate <=> 2-Oxo-3-hydroxy-4-phosphobutanoate + L-Glutamate (R05085, EC 2.6.1.52). Catalysed by phosphoserine aminotransferase: serC (BCAH187_A3294).
  D-Ribose 5-phosphate + D-Glyceraldehyde 3-phosphate + L-Glutamine => Pyridoxal phosphate. D-Ribose 5-phosphate + D-Glyceraldehyde 3-phosphate + L-Glutamine <=> Pyridoxal phosphate + L-Glutamate + 3 H2O + Orthophosphate (R10089, EC 4.3.3.6). Catalysed by pyridoxal 5'-phosphate synthase pdxS subunit: BCAH187_A0016; pyridoxal 5'-phosphate synthase pdxT subunit: pdxT (BCAH187_A0017).
  O-Phospho-4-hydroxy-L-threonine => 4-Hydroxy-L-threonine. O-Phospho-4-hydroxy-L-threonine + H2O <=> 4-Hydroxy-L-threonine + Orthophosphate (R05086, EC 4.2.3.1). Catalysed by threonine synthase: thrC (BCAH187_A2074).
  Pyridoxal => Pyridoxal phosphate. ATP + Pyridoxal <=> ADP + Pyridoxal phosphate (R00174, EC 2.7.1.35). Catalysed by pyridoxine kinase: thiD2 (BCAH187_A5593).
  Pyridoxine => Pyridoxine phosphate. ATP + Pyridoxine <=> ADP + Pyridoxine phosphate (R01909, EC 2.7.1.35). Catalysed by pyridoxine kinase: thiD2.
  Pyridoxamine => Pyridoxamine phosphate. ATP + Pyridoxamine <=> ADP + Pyridoxamine phosphate (R02493, EC 2.7.1.35). Catalysed by pyridoxine kinase: thiD2.

Name of this pathway: Vitamin B6 metabolism - Bacillus cereus AH187
KEGG pathway bcr00750
Class: Metabolism > Metabolism of cofactors and vitamins

Modules complete in this genome
  Pyridoxal phosphate biosynthesis, R5P + glyceraldehyde-3P + glutamine => pyridoxal-P (M00916)
